Nucleotide Salvage Pathway in an organism or community that the file does not name
Subsystem of iLB1025_tmp (combogenomics/SyntheticMicrobialLoop), a genome-scale metabolic model of an organism or community that the file does not name. It holds 13 reactions and 6 genes.
The model file names no subsystems; reactions are grouped by the subsystem or pathway that their identifiers have in BiGG, VMH, KEGG or MetaCyc, so a group may be only a fragment of its pathway.

- ATP + dUMP -> ADP + dUDP in the cytoplasm. dTMP kinase (EC 2.7.4.12, 2.7.4.13, 2.7.4.9), encoded by 310368.
- ATP + UMP -> ADP + UDP in the cytoplasm. UMP kinase (EC 2.7.4.14, 2.7.4.22, 2.7.4.4), encoded by 306186.
- dUMP + H2O -> Deoxyuridine + Phosphate in the cytoplasm. 2"-Deoxyuridine 5"-monophosphate phosphohydrolase (EC 3.1.3.5, 3.1.3.89), encoded by 305003.
- Deoxyuridine + Phosphate <-> 2-Deoxy-D-ribose 1-phosphate + Uracil in the cytoplasm. Deoxyuridine phosphorylase (EC 2.4.2.1, 2.4.2.2, 2.4.2.3), encoded by 302029.
- Phosphate + Thymidine <-> 2-Deoxy-D-ribose 1-phosphate + Thymine in the cytoplasm. Thymidine phosphorylase (EC 2.4.2.2, 2.4.2.4), encoded by 306771.
- Deoxyadenosine + Phosphate <-> 2-Deoxy-D-ribose 1-phosphate + Adenine in the cytoplasm. Purine-nucleoside phosphorylase (Deoxyadenosine) (EC 2.4.2.1), encoded by 302029.
- Deoxyguanosine + Phosphate <-> 2-Deoxy-D-ribose 1-phosphate + Guanine in the cytoplasm. Purine-nucleoside phosphorylase(Deoxyguanosine) (EC 2.4.2.1, 2.4.2.4), encoded by 302029.
- Deoxyinosine + Phosphate <-> 2-Deoxy-D-ribose 1-phosphate + Hypoxanthine in the cytoplasm. Purine-nucleoside phosphorylase (Deoxyinosine) (EC 2.4.2.1, 2.4.2.4), encoded by 302029.
- Inosine + Phosphate <-> Hypoxanthine + alpha-D-Ribose 1-phosphate in the cytoplasm. Purine-nucleoside phosphorylase (Inosine) (EC 2.4.2.1, 2.4.2.15), encoded by 302029.
- Adenosine + Phosphate <-> Adenine + alpha-D-Ribose 1-phosphate in the cytoplasm. Purine-nucleoside phosphorylase (Adenosine) (EC 2.4.2.1), encoded by 302029.
- Guanosine + Phosphate <-> Guanine + alpha-D-Ribose 1-phosphate in the cytoplasm. Purine-nucleoside phosphorylase (Guanosine) (EC 2.4.2.1, 2.4.2.15), encoded by 302029.
- Guanine + H2O + H+ -> NH4+ + Xanthine in the cytoplasm. Guanine deaminase (EC 3.5.4.3), encoded by 307740.
- Phosphate + Xanthosine <-> alpha-D-Ribose 1-phosphate + Xanthine in the cytoplasm. Purine-nucleoside phosphorylase (Xanthosine) (EC 2.4.2.-, 2.4.2.1), encoded by 302029.

Genes: 310368, 307740, 306186, 305003, 302029, 306771